One subsystem of Path2Models BMID000000141292, a genome-scale metabolic model of Corynebacterium diphtheriae (strain PW8): 3 reactions and 1 gene.
The model assigns no subsystems; reactions are grouped by the KEGG pathway of their KEGG reaction, so a group may be only a fragment of its pathway. Arrows are two-way because the pipeline did not curate directions.

reaction | equation | compartment | EC | gene rule | PMID
Geranylgeranyl-diphosphate:geranylgeranyl-diphosphate geranylgeranyltransferase | 2 Geranylgeranyl diphosphate ⇌ diphosphate(3-) + (1R,2R,3R)-prephytoene diphosphate | intracellular | 2.5.1.32, 2.5.1.99 | - | -
prephytoene diphosphate:geranylgeranyl-diphosphate geranylgeranyltransferase | diphosphate(3-) + all-trans-phytoene ⇌ (1R,2R,3R)-prephytoene diphosphate | intracellular | 2.5.1.32, 2.5.1.99 | MetaCyc_GHZP_1879_MONOMER | -
prephytoene diphosphate:geranylgeranyl-diphosphate geranylgeranyltransferase | diphosphate(3-) + 15-cis-phytoene ⇌ (1R,2R,3R)-prephytoene diphosphate | intracellular | 2.5.1.32 | - | -

Subsystem: Carotenoid biosynthesis